A KEGG organism pathway
Organism: Arthrobacter sp. YC-RL1 (Prokaryotes > Bacteria > Actinomycetota > Arthrobacter) (part 2 of 2)
The steps and any description are KEGG's general ones. This genome's genes are matched to them by orthology.

## Further reactions
- Propanoyl-CoA + Acetyl-CoA <=> 2-Methylacetoacetyl-CoA. Propanoyl-CoA + Acetyl-CoA <=> CoA + 2-Methylacetoacetyl-CoA (R00927, EC 2.3.1.16). Catalysed by acetyl-CoA acyltransferase: ATC04_01460, ATC04_07725.
- cis-beta-D-Glucosyl-2-hydroxycinnamate <=> cis-2-Hydroxycinnamate. cis-beta-D-Glucosyl-2-hydroxycinnamate + H2O <=> cis-2-Hydroxycinnamate + D-Glucose (R04998, EC 3.2.1.21). Catalysed by beta-glucosidase: ATC04_15790.
- Acetaldehyde <=> Acetate. Acetaldehyde + NADP+ + H2O <=> Acetate + NADPH + H+ (R00711, EC 1.2.1.-). Catalysed by aldehyde dehydrogenase: ATC04_17345.
- Malonyl-CoA <=> Dodecanoyl-[acyl-carrier protein]. Malonyl-CoA + Acetyl-CoA <=> Dodecanoyl-[acyl-carrier protein] (R11671). Catalysed by 3-oxoacyl-[acyl-carrier protein] reductase: ATC04_09790, ATC04_09975, fabG (ATC04_16565); [acyl-carrier-protein] S-malonyltransferase: ATC04_10290.
- L-Aspartate <=> Oxaloacetate. L-Aspartate + 2-Oxoglutarate <=> Oxaloacetate + L-Glutamate (R00355, EC 2.6.1.1). Catalysed by aspartate aminotransferase: ATC04_06010.
- Pyruvate <=> Phosphoenolpyruvate. ATP + Pyruvate + H2O <=> AMP + Phosphoenolpyruvate + Orthophosphate (R00199, EC 2.7.9.2). Catalysed by pyruvate, water dikinase: ATC04_02135, ATC04_02140.
- Pyruvate <=> Phosphoenolpyruvate. ATP + Pyruvate <=> ADP + Phosphoenolpyruvate (R00200, EC 2.7.1.40). Catalysed by pyruvate kinase: ATC04_07950.
- Pyruvate <=> Acetyl-CoA. Pyruvate + CoA + NAD+ <=> Acetyl-CoA + CO2 + NADH + H+ (R00209, EC 1.2.1.104). Catalysed by pyruvate dehydrogenase E1 component: ATC04_10280; dihydrolipoyl dehydrogenase: ATC04_07490; pyruvate dehydrogenase E2 component (dihydrolipoyllysine-residue acetyltransferase): ATC04_07485.
- Oxaloacetate <=> Phosphoenolpyruvate. GTP + Oxaloacetate <=> GDP + Phosphoenolpyruvate + CO2 (R00431, EC 4.1.1.32). Catalysed by phosphoenolpyruvate carboxykinase (GTP): ATC04_15765.
- Oxaloacetate <=> Phosphoenolpyruvate. ITP + Oxaloacetate <=> IDP + Phosphoenolpyruvate + CO2 (R00726, EC 4.1.1.32). Catalysed by phosphoenolpyruvate carboxykinase (GTP): ATC04_15765.
- Sinapyl alcohol <=> Syringyl lignin (R03919, EC 1.11.1.21). Catalysed by catalase-peroxidase: ATC04_16720.
- Dopamine <=> 3,4-Dihydroxyphenylacetaldehyde. Dopamine + H2O + Oxygen <=> 3,4-Dihydroxyphenylacetaldehyde + Ammonia + Hydrogen peroxide (R04300, EC 1.4.3.21). Catalysed by primary-amine oxidase: ATC04_04555.
- L-Tyrosine <=> 3-(4-Hydroxyphenyl)pyruvate. L-Tyrosine + 2-Oxoglutarate <=> 3-(4-Hydroxyphenyl)pyruvate + L-Glutamate (R00734, EC 2.6.1.1, 2.6.1.9). Catalysed by aspartate aminotransferase: ATC04_06010; histidinol-phosphate aminotransferase: ATC04_03240, ATC04_08750, ATC04_12610.
- Coniferyl alcohol <=> Guaiacyl lignin (R02596, EC 1.11.1.21). Catalysed by catalase-peroxidase: ATC04_16720.
- 4-Coumaryl alcohol <=> p-Hydroxyphenyl lignin (R04007, EC 1.11.1.21). Catalysed by catalase-peroxidase: ATC04_16720.
- Isopentenyl diphosphate + Geranyl diphosphate <=> 2-cis,6-trans-Farnesyl diphosphate. Geranyl diphosphate + Isopentenyl diphosphate <=> 2-cis,6-trans-Farnesyl diphosphate + Diphosphate (R08528, EC 2.5.1.68). Catalysed by short-chain Z-isoprenyl diphosphate synthase: ATC04_14300.
- Dimethylallyl diphosphate <=> tRNA containing 6-isopentenyladenosine. Dimethylallyl diphosphate + tRNA adenine <=> Diphosphate + tRNA containing 6-isopentenyladenosine (R01122, EC 2.5.1.75). Catalysed by tRNA dimethylallyltransferase: ATC04_12645.
- Dimethylallyl diphosphate <=> 1-Hydroxy-2-methyl-2-butenyl 4-diphosphate. Dimethylallyl diphosphate + 2 Oxidized ferredoxin + H2O <=> 1-Hydroxy-2-methyl-2-butenyl 4-diphosphate + 2 Reduced ferredoxin + 2 H+ (R08210, EC 1.17.7.4). Catalysed by 4-hydroxy-3-methylbut-2-en-1-yl diphosphate reductase: ATC04_06525.
- Menaquinone <=> Menaquinol. Menaquinone + H+ + NADH <=> Menaquinol + NAD+ (R02964, EC 1.6.5.2). Catalysed by NAD(P)H dehydrogenase (quinone): ATC04_16650.
- Phylloquinol <=> Phylloquinone. Phylloquinone + NADH + H+ <=> Phylloquinol + NAD+ (R03816, EC 1.6.5.2). Catalysed by NAD(P)H dehydrogenase (quinone): ATC04_16650.
- L-Valine <=> 3-Methyl-2-oxobutanoic acid. L-Valine + Pyruvate <=> 3-Methyl-2-oxobutanoic acid + L-Alanine (R01215, EC 2.6.1.66). Catalysed by alanine-synthesizing transaminase: ATC04_06495.
- 2-Oxoglutarate <=> Succinyl-CoA. 2-Oxoglutarate + CoA + NAD+ <=> Succinyl-CoA + CO2 + NADH + H+ (R08549, EC 1.2.1.105). Catalysed by dihydrolipoyl dehydrogenase: ATC04_07490; multifunctional 2-oxoglutarate metabolism enzyme: kgd (ATC04_11945).
- L-Glutamate <=> 2-Oxoglutarate. 2 L-Glutamate + NADP+ <=> L-Glutamine + 2-Oxoglutarate + NADPH + H+ (R00114, EC 1.4.1.13). Catalysed by glutamate synthase (NADPH) large chain: ATC04_07940; glutamate synthase (NADPH) small chain: gltD (ATC04_07945).
- L-Glutamate <=> L-Glutamyl 5-phosphate. ATP + L-Glutamate <=> ADP + L-Glutamyl 5-phosphate (R00239, EC 2.7.2.11). Catalysed by glutamate 5-kinase: ATC04_08660.
- L-Glutamate <=> N-Acetyl-L-glutamate. Acetyl-CoA + L-Glutamate <=> CoA + N-Acetyl-L-glutamate (R00259, EC 2.3.1.1). Catalysed by amino-acid N-acetyltransferase: ATC04_17485; glutamate N-acetyltransferase / amino-acid N-acetyltransferase: ATC04_12485.
- N-Acetyl-L-glutamate <=> N-Acetyl-L-glutamate 5-phosphate. ATP + N-Acetyl-L-glutamate <=> ADP + N-Acetyl-L-glutamate 5-phosphate (R02649, EC 2.7.2.8). Catalysed by acetylglutamate kinase: ATC04_12480.
- Uroporphyrinogen I <=> Coproporphyrinogen I. Uroporphyrinogen I <=> Coproporphyrinogen I + 4 CO2 (R04972, EC 4.1.1.37). Catalysed by uroporphyrinogen decarboxylase: ATC04_06920.
- Coproporphyrinogen III <=> Coproporphyrin III. Coproporphyrinogen III + 3 Oxygen <=> Coproporphyrin III + 3 Hydrogen peroxide (R04178, EC 1.3.3.15). Catalysed by protoporphyrinogen/coproporphyrinogen III oxidase: ATC04_06925.
- Heme <=> Heme O. Heme + H2O + trans,trans-Farnesyl diphosphate <=> Heme O + Diphosphate (R07411, EC 2.5.1.141). Catalysed by heme o synthase: ATC04_08265.
- Heme O <=> Heme A. Heme O + H2O + 2 Acceptor <=> Heme A + 2 Reduced acceptor (R07412, EC 1.17.99.9). Catalysed by heme a synthase: ATC04_08280.
- Heme <=> Biliverdin. Heme + 6 Reduced ferredoxin + 3 Oxygen + 6 H+ <=> Biliverdin + Fe2+ + CO + 6 Oxidized ferredoxin + 3 H2O (R11579, EC 1.14.15.20). Catalysed by heme oxygenase (biliverdin-producing, ferredoxin): ATC04_16645.
- 3-Phospho-D-glycerate <=> 3-Phospho-D-glyceroyl phosphate. ATP + 3-Phospho-D-glycerate <=> ADP + 3-Phospho-D-glyceroyl phosphate (R01512, EC 2.7.2.3). Catalysed by phosphoglycerate kinase: pgk (ATC04_08210).
- 3-Phospho-D-glycerate <=> 3-Phosphonooxypyruvate. 3-Phospho-D-glycerate + NAD+ <=> 3-Phosphonooxypyruvate + NADH + H+ (R01513, EC 1.1.1.95). Catalysed by D-3-phosphoglycerate dehydrogenase / 2-oxoglutarate reductase: ATC04_10810.
- L-Serine <=> Pyruvate. L-Serine <=> Pyruvate + Ammonia (R00220, EC 4.3.1.17, 4.3.1.19). Catalysed by L-serine dehydratase: ATC04_04500; threonine dehydratase: ATC04_14330.
- L-Serine <=> O-Phospho-L-serine. O-Phospho-L-serine + H2O <=> L-Serine + Orthophosphate (R00582, EC 3.1.3.3). Catalysed by phosphoserine phosphatase: ATC04_09945.
- O-Phospho-L-serine <=> 3-Phosphonooxypyruvate. O-Phospho-L-serine + 2-Oxoglutarate <=> 3-Phosphonooxypyruvate + L-Glutamate (R04173, EC 2.6.1.52). Catalysed by phosphoserine aminotransferase: ATC04_15275.
- L-Serine <=> L-Cysteine. L-Serine + Hydrogen sulfide <=> L-Cysteine + H2O (R00891, EC 4.2.1.22). Catalysed by cystathionine beta-synthase: ATC04_05600.
- L-Serine <=> L-Cystathionine. L-Serine + L-Homocysteine <=> L-Cystathionine + H2O (R01290, EC 4.2.1.22). Catalysed by cystathionine beta-synthase: ATC04_05600.
- 2-(2'-Methylthio)ethylmalic acid <=> 3-(2'-Methylthio)ethylmalic acid (R08620, EC 4.2.1.170). Catalysed by 3-isopropylmalate/(R)-2-methylmalate dehydratase large subunit: ATC04_10685.
- 2-Oxo-5-methylthiopentanoic acid <=> Homomethionine. 2-Oxo-5-methylthiopentanoic acid + L-Amino acid <=> Homomethionine + 2-Oxo acid (R08622, EC 2.6.1.-). Catalysed by branched-chain amino acid aminotransferase: ATC04_10745.
- L-Homocysteine <=> L-Methionine. 5-Methyltetrahydropteroyltri-L-glutamate + L-Homocysteine <=> Tetrahydropteroyltri-L-glutamate + L-Methionine (R04405, EC 2.1.1.14). Catalysed by 5-methyltetrahydropteroyltriglutamate--homocysteine methyltransferase: ATC04_14650.
- D-Glycerate <=> 2-Phospho-D-glycerate. D-Glycerate + ATP <=> 2-Phospho-D-glycerate + ADP (R08572, EC 2.7.1.165). Catalysed by glycerate 2-kinase: ATC04_01815.
- 2-Phospho-D-glycerate <=> Phosphoenolpyruvate. 2-Phospho-D-glycerate <=> Phosphoenolpyruvate + H2O (R00658, EC 4.2.1.11). Catalysed by enolase 1/2/3: eno (ATC04_14400).
- 2-Phospho-D-glycerate <=> 3-Phospho-D-glycerate (R01518, EC 5.4.2.11). Catalysed by 2,3-bisphosphoglycerate-dependent phosphoglycerate mutase: ATC04_15500.
- Ammonia <=> L-Glutamine. L-Glutamine + H2O <=> L-Glutamate + Ammonia (R00256, EC 3.5.1.2, 6.3.5.5). Catalysed by glutaminase: ATC04_02105, ATC04_02930; carbamoyl-phosphate synthase large subunit: carB; carbamoyl-phosphate synthase small subunit: ATC04_09275; phosphoribosylformylglycinamidine synthase subunit PurQ / glutaminase: ATC04_16530.
- L-Proline <=> (S)-1-Pyrroline-5-carboxylate. L-Proline + NAD+ <=> (S)-1-Pyrroline-5-carboxylate + NADH + H+ (R01248, EC 1.5.1.2). Catalysed by pyrroline-5-carboxylate reductase: ATC04_05225.
- L-Proline <=> (S)-1-Pyrroline-5-carboxylate. L-Proline + NADP+ <=> (S)-1-Pyrroline-5-carboxylate + NADPH + H+ (R01251, EC 1.5.1.2). Catalysed by pyrroline-5-carboxylate reductase: ATC04_05225.
- L-Proline <=> (S)-1-Pyrroline-5-carboxylate. L-Proline + Quinone <=> (S)-1-Pyrroline-5-carboxylate + Hydroquinone (R01253, EC 1.5.5.2). Catalysed by RHH-type transcriptional regulator, proline utilization regulon repressor / proline dehydrogenase / delta 1-pyrroline-5-carboxylate dehydrogenase: ATC04_04125.
- ATP + Glycerol <=> ADP + sn-Glycerol 3-phosphate (R00847, EC 2.7.1.30). Catalysed by glycerol kinase: glpK (ATC04_09350).
- Links sn-Glycerol 3-phosphate and Glycerol. sn-Glycerol 3-phosphate + H2O <=> Glycerol + Orthophosphate (R00841, EC 3.1.3.21). Catalysed by glycerol-1-phosphatase: ATC04_12405.
- Links D-Glyceraldehyde and D-Glycerate. D-Glyceraldehyde + NAD+ + H2O <=> D-Glycerate + NADH + H+ (R01752, EC 1.2.1.3). Catalysed by aldehyde dehydrogenase (NAD+): ATC04_00365, ATC04_02110, ATC04_02535.
- Phosphatidate <=> CDP-diacylglycerol. CTP + Phosphatidate <=> Diphosphate + CDP-diacylglycerol (R01799, EC 2.7.7.41). Catalysed by phosphatidate cytidylyltransferase: ATC04_13340.
- Phosphatidate <=> 1-Acyl-sn-glycerol 3-phosphate. Phosphatidate + CoA <=> 1-Acyl-sn-glycerol 3-phosphate + Acyl-CoA (R02241, EC 2.3.1.51). Catalysed by 1-acyl-sn-glycerol-3-phosphate acyltransferase: ATC04_08175, ATC04_12185.
- 1,2-Diacyl-sn-glycerol <=> Phosphatidate. ATP + 1,2-Diacyl-sn-glycerol <=> ADP + Phosphatidate (R02240, EC 2.7.1.107). Catalysed by diacylglycerol kinase (ATP): ATC04_00315, ATC04_07105.
- ADP <=> ATP. ATP + NDP <=> ADP + Nucleoside triphosphate (R00331, EC 2.7.4.6). Catalysed by nucleoside-diphosphate kinase: ATC04_08605.
- L-Glutamate 5-semialdehyde <=> L-Glutamyl 5-phosphate. L-Glutamate 5-semialdehyde + Orthophosphate + NADP+ <=> L-Glutamyl 5-phosphate + NADPH + H+ (R03313, EC 1.2.1.41). Catalysed by glutamate-5-semialdehyde dehydrogenase: ATC04_08665.
- N-Acetyl-L-glutamate 5-semialdehyde <=> N-Acetyl-L-glutamate 5-phosphate. N-Acetyl-L-glutamate 5-semialdehyde + Orthophosphate + NADP+ <=> N-Acetyl-L-glutamate 5-phosphate + NADPH + H+ (R03443, EC 1.2.1.38). Catalysed by N-acetyl-gamma-glutamyl-phosphate reductase: ATC04_12490.
- N-Methylputrescine <=> 1-Methylpyrrolinium. N-Methylputrescine + Oxygen + H+ <=> 1-Methylpyrrolinium + Hydrogen peroxide + Ammonia (R04027, EC 1.4.3.21). Catalysed by primary-amine oxidase: ATC04_04555.
- sn-Glycerol 3-phosphate <=> Glycerone phosphate. sn-Glycerol 3-phosphate + NAD+ <=> Glycerone phosphate + NADH + H+ (R00842, EC 1.1.1.94). Catalysed by glycerol-3-phosphate dehydrogenase (NAD(P)+): ATC04_10665.
- sn-Glycerol 3-phosphate <=> Glycerone phosphate. sn-Glycerol 3-phosphate + NADP+ <=> Glycerone phosphate + NADPH + H+ (R00844, EC 1.1.1.94). Catalysed by glycerol-3-phosphate dehydrogenase (NAD(P)+): ATC04_10665.
- sn-Glycerol 3-phosphate <=> Glycerone phosphate. sn-Glycerol 3-phosphate + FAD <=> Glycerone phosphate + FADH2 (R00848, EC 1.1.5.3). Catalysed by glycerol-3-phosphate dehydrogenase: ATC04_09340.
- D-Ribulose 5-phosphate <=> D-Xylulose 5-phosphate (R01529, EC 5.1.3.1). Catalysed by ribulose-phosphate 3-epimerase: ATC04_07850.
- 2-Polyprenyl-6-methoxy-1,4-benzoquinone <=> 2-Polyprenyl-3-methyl-6-methoxy-1,4-benzoquinone. 2-Polyprenyl-6-methoxy-1,4-benzoquinone + S-Adenosyl-L-methionine <=> 2-Polyprenyl-3-methyl-6-methoxy-1,4-benzoquinone + S-Adenosyl-L-homocysteine (R08774). Catalysed by demethylmenaquinone methyltransferase / 2-methoxy-6-polyprenyl-1,4-benzoquinol methylase: ATC04_17365.
- D-Fructose 6-phosphate <=> D-Fructose 1,6-bisphosphate. ATP + D-Fructose 6-phosphate <=> ADP + D-Fructose 1,6-bisphosphate (R00756, EC 2.7.1.11). Catalysed by ATP-dependent phosphofructokinase / diphosphate-dependent phosphofructokinase: ATC04_05980.
- D-Fructose 1,6-bisphosphate <=> Glycerone phosphate + D-Glyceraldehyde 3-phosphate (R01068, EC 4.1.2.13). Catalysed by fructose-bisphosphate aldolase, class II: ATC04_13595, ATC04_17000.
- D-Glyceraldehyde 3-phosphate <=> Glycerone phosphate (R01015, EC 5.3.1.1). Catalysed by triosephosphate isomerase (TIM): ATC04_08215.
- D-Glyceraldehyde 3-phosphate <=> 3-Phospho-D-glyceroyl phosphate. D-Glyceraldehyde 3-phosphate + Orthophosphate + NAD+ <=> 3-Phospho-D-glyceroyl phosphate + NADH + H+ (R01061, EC 1.2.1.12). Catalysed by glyceraldehyde 3-phosphate dehydrogenase (phosphorylating): ATC04_08205, ATC04_10120.
- D-Glyceraldehyde 3-phosphate + D-Fructose 6-phosphate <=> D-Erythrose 4-phosphate + D-Xylulose 5-phosphate. D-Fructose 6-phosphate + D-Glyceraldehyde 3-phosphate <=> D-Erythrose 4-phosphate + D-Xylulose 5-phosphate (R01067, EC 2.2.1.1). Catalysed by transketolase: ATC04_08260.
- D-Glyceraldehyde 3-phosphate + Sedoheptulose 7-phosphate <=> D-Xylulose 5-phosphate + D-Ribose 5-phosphate. Sedoheptulose 7-phosphate + D-Glyceraldehyde 3-phosphate <=> D-Ribose 5-phosphate + D-Xylulose 5-phosphate (R01641, EC 2.2.1.1). Catalysed by transketolase: ATC04_08260.
- D-Ribose 5-phosphate <=> 5-Phospho-alpha-D-ribose 1-diphosphate. ATP + D-Ribose 5-phosphate <=> AMP + 5-Phospho-alpha-D-ribose 1-diphosphate (R01049, EC 2.7.6.1). Catalysed by ribose-phosphate pyrophosphokinase: ATC04_14040.
- D-Ribose 5-phosphate <=> D-Ribulose 5-phosphate (R01056, EC 5.3.1.6). Catalysed by ribose 5-phosphate isomerase B: ATC04_08425.
- D-Glyceraldehyde 3-phosphate + Sedoheptulose 7-phosphate <=> D-Erythrose 4-phosphate + D-Fructose 6-phosphate. Sedoheptulose 7-phosphate + D-Glyceraldehyde 3-phosphate <=> D-Erythrose 4-phosphate + D-Fructose 6-phosphate (R08575, EC 2.2.1.2). Catalysed by transaldolase: ATC04_08255.
- D-Fructose 6-phosphate <=> D-Fructose 1,6-bisphosphate. D-Fructose 1,6-bisphosphate + H2O <=> D-Fructose 6-phosphate + Orthophosphate (R00762, EC 3.1.3.11). Catalysed by fructose-1,6-bisphosphatase II: ATC04_14235.
- D-Fructose 6-phosphate <=> D-Fructose 1,6-bisphosphate. Diphosphate + D-Fructose 6-phosphate <=> Orthophosphate + D-Fructose 1,6-bisphosphate (R00764, EC 2.7.1.90). Catalysed by ATP-dependent phosphofructokinase / diphosphate-dependent phosphofructokinase: ATC04_05980.
- L-2-Aminoadipate <=> 2-Oxoadipate. L-2-Aminoadipate + 2-Oxoglutarate <=> 2-Oxoadipate + L-Glutamate (R01939, EC 2.6.1.39). Catalysed by 2-aminoadipate transaminase: ATC04_03555.
- 2-Oxoadipate <=> Glutaryl-CoA. 2-Oxoadipate + CoA + NAD+ <=> Glutaryl-CoA + CO2 + NADH + H+ (R01933, EC 1.2.1.-). Catalysed by dihydrolipoyl dehydrogenase: ATC04_07490.
- Glutaryl-CoA <=> Crotonoyl-CoA. Glutaryl-CoA + Electron-transferring flavoprotein <=> Crotonoyl-CoA + Reduced electron-transferring flavoprotein + CO2 (R02488, EC 1.3.8.6). Catalysed by glutaryl-CoA dehydrogenase: ATC04_04345, ATC04_15115, ATC04_17070.
- Cephalosporin C <=> (7R)-7-(5-Carboxy-5-oxopentanoyl)aminocephalosporinate. Cephalosporin C + H2O + Oxygen <=> (7R)-7-(5-Carboxy-5-oxopentanoyl)aminocephalosporinate + Ammonia + Hydrogen peroxide (R07400, EC 1.4.3.3). Catalysed by D-amino-acid oxidase: ATC04_08230.
- Indole <=> L-Tryptophan. L-Serine + Indole <=> L-Tryptophan + H2O (R00674, EC 4.2.1.20). Catalysed by tryptophan synthase alpha chain: ATC04_07930; tryptophan synthase beta chain: ATC04_07925.
- meso-2,6-Diaminoheptanedioate <=> L-2-Amino-6-oxoheptanedioate. meso-2,6-Diaminoheptanedioate + NADP+ + H2O <=> L-2-Amino-6-oxoheptanedioate + Ammonia + NADPH + H+ (R02755, EC 1.4.1.16). Catalysed by diaminopimelate dehydrogenase: ATC04_17305.
- Agmatine <=> N-Carbamoylputrescine. Agmatine + H2O <=> N-Carbamoylputrescine + Ammonia (R01416, EC 3.5.3.12). Catalysed by agmatine deiminase: ATC04_02975.
- Propanoyl-CoA <=> (S)-Methylmalonyl-CoA. ATP + Propanoyl-CoA + HCO3- <=> ADP + Orthophosphate + (S)-Methylmalonyl-CoA (R01859, EC 6.4.1.3). Catalysed by acetyl-CoA/propionyl-CoA/long-chain acyl-CoA carboxylase, biotin carboxylase, biotin carboxyl carrier protein: ATC04_13930, ATC04_14890; propionyl-CoA/long-chain acyl-CoA carboxylase carboxyl transferase subunit: ATC04_13850.
- Prephenate <=> 3-(4-Hydroxyphenyl)pyruvate. Prephenate + NAD+ <=> 3-(4-Hydroxyphenyl)pyruvate + CO2 + NADH + H+ (R01728, EC 1.3.1.12). Catalysed by prephenate dehydrogenase: ATC04_12280.
- Isocitrate <=> Oxalosuccinate. Isocitrate + NADP+ <=> Oxalosuccinate + NADPH + H+ (R01899, EC 1.1.1.42). Catalysed by isocitrate dehydrogenase: ATC04_14860.
- Oxalosuccinate <=> 2-Oxoglutarate. Oxalosuccinate <=> 2-Oxoglutarate + CO2 (R00268, EC 1.1.1.42). Catalysed by isocitrate dehydrogenase: ATC04_14860.
- (S)-Malate <=> Oxaloacetate. (S)-Malate + Quinone <=> Oxaloacetate + Hydroquinone (R00361, EC 1.1.5.4). Catalysed by malate dehydrogenase (quinone): ATC04_11185.
- (S)-Malate <=> Fumarate. (S)-Malate <=> Fumarate + H2O (R01082, EC 4.2.1.2). Catalysed by fumarate hydratase, class I: ATC04_04835; fumarate hydratase, class II: aspA (ATC04_14250).
- D-Glucose 1-phosphate <=> alpha-D-Glucose 6-phosphate (R00959, EC 5.4.2.2). Catalysed by phosphoglucomutase: ATC04_00355.
- alpha-D-Glucose 6-phosphate <=> beta-D-Glucose 6-phosphate (R02739, EC 5.3.1.9). Catalysed by glucose-6-phosphate isomerase: ATC04_08250.
- beta-D-Glucose 6-phosphate <=> D-Glucono-1,5-lactone 6-phosphate. beta-D-Glucose 6-phosphate + NADP+ <=> D-Glucono-1,5-lactone 6-phosphate + NADPH + H+ (R02736, EC 1.1.1.363, 1.1.1.49). Catalysed by glucose-6-phosphate 1-dehydrogenase: ATC04_08245.
- D-Glucono-1,5-lactone 6-phosphate <=> 6-Phospho-D-gluconate. D-Glucono-1,5-lactone 6-phosphate + H2O <=> 6-Phospho-D-gluconate (R02035, EC 3.1.1.31). Catalysed by 6-phosphogluconolactonase: ATC04_08235.
- 6-Phospho-D-gluconate <=> D-Ribulose 5-phosphate. 6-Phospho-D-gluconate + NADP+ <=> D-Ribulose 5-phosphate + CO2 + NADPH + H+ (R01528, EC 1.1.1.44). Catalysed by 6-phosphogluconate dehydrogenase: ATC04_10215.
- 6-Phospho-D-gluconate <=> D-Ribulose 5-phosphate. 6-Phospho-D-gluconate + NAD+ <=> D-Ribulose 5-phosphate + CO2 + NADH + H+ (R10221, EC 1.1.1.343). Catalysed by 6-phosphogluconate dehydrogenase: ATC04_10215.
- beta-D-Glucose 6-phosphate <=> D-Glucono-1,5-lactone 6-phosphate. beta-D-Glucose 6-phosphate + NAD+ <=> D-Glucono-1,5-lactone 6-phosphate + NADH + H+ (R10907, EC 1.1.1.363). Catalysed by glucose-6-phosphate 1-dehydrogenase: ATC04_08245.
- alpha-D-Glucose 6-phosphate <=> beta-D-Fructose 6-phosphate (R02740, EC 5.3.1.9). Catalysed by glucose-6-phosphate isomerase: ATC04_08250.
- alpha-D-Glucose 6-phosphate <=> D-Fructose 6-phosphate (R13199, EC 5.3.1.9). Catalysed by glucose-6-phosphate isomerase: ATC04_08250.
- D-Glucose 1-phosphate <=> D-Glucose 6-phosphate (R08639, EC 5.4.2.2). Catalysed by phosphoglucomutase: ATC04_00355.
- D-Glucose 6-phosphate <=> D-Glucose. ATP + D-Glucose <=> ADP + D-Glucose 6-phosphate (R00299, EC 2.7.1.2). Catalysed by glucokinase: ATC04_01145, ATC04_01620, ATC04_13605.
- D-Gluconic acid <=> 6-Phospho-D-gluconate. ATP + D-Gluconic acid <=> ADP + 6-Phospho-D-gluconate (R01737, EC 2.7.1.12). Catalysed by gluconokinase: ATC04_10230.
- D-Glucose 6-phosphate <=> D-Fructose 6-phosphate (R00771, EC 5.3.1.9). Catalysed by glucose-6-phosphate isomerase: ATC04_08250.
- D-Glucose 6-phosphate <=> 1D-myo-Inositol 3-phosphate (R07324, EC 5.5.1.4). Catalysed by myo-inositol-1-phosphate synthase: ATC04_00720.
- 1D-myo-Inositol 3-phosphate <=> myo-Inositol. 1D-myo-Inositol 3-phosphate + H2O <=> myo-Inositol + Orthophosphate (R01187, EC 3.1.3.25). Catalysed by myo-inositol-1(or 4)-monophosphatase: ATC04_13815, ATC04_15145.
- L-Homoserine <=> O-Succinyl-L-homoserine. Succinyl-CoA + L-Homoserine <=> CoA + O-Succinyl-L-homoserine (R01777, EC 2.3.1.46). Catalysed by homoserine O-acetyltransferase/O-succinyltransferase: ATC04_13535.
- O-Succinyl-L-homoserine <=> Succinate + L-Cystathionine. O-Succinyl-L-homoserine + L-Cysteine <=> L-Cystathionine + Succinate (R03260, EC 2.5.1.48). Catalysed by cystathionine gamma-synthase: ATC04_05605, ATC04_14630, ATC04_15510.
- Succinate <=> Succinyl-CoA. ATP + Succinate + CoA <=> ADP + Orthophosphate + Succinyl-CoA (R00405, EC 6.2.1.5). Catalysed by succinyl-CoA synthetase alpha subunit: ATC04_15220; succinyl-CoA synthetase beta subunit: ATC04_15225.
- Succinate <=> Fumarate. Quinone + Succinate <=> Hydroquinone + Fumarate (R02164, EC 1.3.5.1). Catalysed by succinate dehydrogenase flavoprotein subunit: ATC04_08780, ATC04_14480; succinate dehydrogenase iron-sulfur subunit: ATC04_14485; succinate dehydrogenase cytochrome b subunit: ATC04_14470; succinate dehydrogenase membrane anchor subunit: ATC04_14475.
- Succinate <=> Succinyl-CoA. Succinyl-CoA + Acetate <=> Acetyl-CoA + Succinate (R10343, EC 2.8.3.18). Catalysed by succinyl-CoA:acetate CoA-transferase: ATC04_00870.
- L-Threonine <=> Glycine. L-Threonine <=> Glycine + Acetaldehyde (R00751, EC 4.1.2.48). Catalysed by threonine aldolase: ATC04_07740.
- L-Threonine <=> 2-Oxobutanoate. L-Threonine <=> 2-Oxobutanoate + Ammonia (R00996, EC 4.3.1.19). Catalysed by threonine dehydratase: ATC04_14330.
- beta-Citronellol <=> (R)-(+)-Citronellal. beta-Citronellol + NAD+ <=> (R)-(+)-Citronellal + NADH + H+ (R10125, EC 1.1.1.-). Catalysed by citronellol/citronellal dehydrogenase: ATC04_13845.
- Fe-coproporphyrin III <=> Coproporphyrin III. Fe-coproporphyrin III + 2 H+ <=> Coproporphyrin III + Fe2+ (R11329, EC 4.99.1.9). Catalysed by protoporphyrin/coproporphyrin ferrochelatase: ATC04_06935.
- Aminofructose 6-phosphate <=> Iminoerythrose 4-phosphate. Aminofructose 6-phosphate + D-Ribose 5-phosphate <=> Iminoerythrose 4-phosphate + Sedoheptulose 7-phosphate (R06590, EC 2.2.1.1). Catalysed by transketolase: ATC04_08260.
- Cadaverine <=> 5-Aminopentanal. Cadaverine + H2O + Oxygen <=> 5-Aminopentanal + Ammonia + Hydrogen peroxide (R06740, EC 1.4.3.21). Catalysed by primary-amine oxidase: ATC04_04555.
- AMP <=> ADP. ATP + AMP <=> 2 ADP (R00127, EC 2.7.4.3). Catalysed by adenylate kinase: ATC04_06225.
- IMP <=> 1-(5'-Phosphoribosyl)-5-formamido-4-imidazolecarboxamide. IMP + H2O <=> 1-(5'-Phosphoribosyl)-5-formamido-4-imidazolecarboxamide (R01127, EC 3.5.4.10). Catalysed by phosphoribosylaminoimidazolecarboxamide formyltransferase / IMP cyclohydrolase: purH (ATC04_14935).
- IMP <=> Xanthosine 5'-phosphate. IMP + NAD+ + H2O <=> Xanthosine 5'-phosphate + NADH + H+ (R01130, EC 1.1.1.205). Catalysed by IMP dehydrogenase: ATC04_06405, ATC04_06430.
- Xanthosine 5'-phosphate <=> Xanthine. Xanthosine 5'-phosphate + Diphosphate <=> Xanthine + 5-Phospho-alpha-D-ribose 1-diphosphate (R02142, EC 2.4.2.8). Catalysed by hypoxanthine phosphoribosyltransferase: ATC04_00245.
- Xanthosine 5'-phosphate <=> Xanthosine. Xanthosine 5'-phosphate + H2O <=> Xanthosine + Orthophosphate (R02719, EC 3.1.3.5). Catalysed by 5'-nucleotidase: ATC04_17015.
- Xanthosine <=> Xanthine. Xanthosine + H2O <=> Xanthine + D-Ribose (R02143, EC 3.2.2.1). Catalysed by purine nucleosidase: ATC04_02190.
- Xanthosine <=> Xanthine. Xanthosine + Orthophosphate <=> Xanthine + alpha-D-Ribose 1-phosphate (R02297, EC 2.4.2.1). Catalysed by purine-nucleoside phosphorylase: ATC04_13965.
- Sulfate <=> Adenylyl sulfate. ATP + Sulfate <=> Diphosphate + Adenylyl sulfate (R00529, EC 2.7.7.4). Catalysed by sulfate adenylyltransferase subunit 1: ATC04_08520; sulfate adenylyltransferase subunit 2: ATC04_08515.
- N-Acetylornithine <=> L-Ornithine. N-Acetylornithine + H2O <=> Acetate + L-Ornithine (R00669, EC 3.5.1.16). Catalysed by acetylornithine deacetylase: ATC04_13065.
- Ethanol <=> Acetaldehyde. Ethanol + NAD+ <=> Acetaldehyde + NADH + H+ (R00754, EC 1.1.1.1). Catalysed by alcohol dehydrogenase, propanol-preferring: ATC04_17340.
- 5-Phosphoribosylamine <=> 5-Phospho-alpha-D-ribose 1-diphosphate. 5-Phosphoribosylamine + Diphosphate + L-Glutamate <=> L-Glutamine + 5-Phospho-alpha-D-ribose 1-diphosphate + H2O (R01072, EC 2.4.2.14). Catalysed by amidophosphoribosyltransferase: ATC04_05045.
- L-Leucine <=> 4-Methyl-2-oxopentanoate. L-Leucine + 2-Oxoglutarate <=> 4-Methyl-2-oxopentanoate + L-Glutamate (R01090, EC 2.6.1.42). Catalysed by branched-chain amino acid aminotransferase: ATC04_10745.
- Butanoyl-CoA <=> Crotonoyl-CoA. Butanoyl-CoA + FAD <=> FADH2 + Crotonoyl-CoA (R01175, EC 1.3.3.6). Catalysed by acyl-CoA oxidase: ATC04_09805.
- alpha-D-Glucose <=> beta-D-Glucose (R01602, EC 5.1.3.3). Catalysed by aldose 1-epimerase: ATC04_01060.
- beta-D-Glucose <=> beta-D-Glucose 6-phosphate. ATP + beta-D-Glucose <=> ADP + beta-D-Glucose 6-phosphate (R01600, EC 2.7.1.2). Catalysed by glucokinase: ATC04_01145, ATC04_01620, ATC04_13605.
- beta-D-Glucose <=> beta-D-Glucose 6-phosphate. Polyphosphate + beta-D-Glucose <=> Polyphosphate + beta-D-Glucose 6-phosphate (R02187, EC 2.7.1.63). Catalysed by polyphosphate glucokinase: ATC04_04065.
- Apo-[acyl-carrier protein] <=> Acyl-carrier protein. CoA + Apo-[acyl-carrier protein] <=> Adenosine 3',5'-bisphosphate + Acyl-carrier protein (R01625, EC 2.7.8.7). Catalysed by holo-[acyl-carrier protein] synthase: ATC04_06315.
- alpha-D-Glucose <=> alpha-D-Glucose 6-phosphate. ATP + alpha-D-Glucose <=> ADP + alpha-D-Glucose 6-phosphate (R01786, EC 2.7.1.2). Catalysed by glucokinase: ATC04_01145, ATC04_01620, ATC04_13605.
- alpha-D-Glucose <=> alpha-D-Glucose 6-phosphate. Polyphosphate + alpha-D-Glucose <=> Polyphosphate + alpha-D-Glucose 6-phosphate (R02189, EC 2.7.1.63). Catalysed by polyphosphate glucokinase: ATC04_04065.
- N-Acetylornithine <=> N-Acetyl-L-glutamate 5-semialdehyde. N-Acetylornithine + 2-Oxoglutarate <=> N-Acetyl-L-glutamate 5-semialdehyde + L-Glutamate (R02283, EC 2.6.1.11). Catalysed by acetylornithine/N-succinyldiaminopimelate aminotransferase: argD (ATC04_12475).
- Prunasin <=> Mandelonitrile. Prunasin + H2O <=> Mandelonitrile + D-Glucose (R02558, EC 3.2.1.21). Catalysed by beta-glucosidase: ATC04_15790.
- Prunasin <=> Amygdalin. Prunasin + D-Glucose <=> Amygdalin + H2O (R02985, EC 3.2.1.21). Catalysed by beta-glucosidase: ATC04_15790.
- (S)-3-Hydroxybutanoyl-CoA <=> Crotonoyl-CoA. (S)-3-Hydroxybutanoyl-CoA <=> Crotonoyl-CoA + H2O (R03026, EC 4.2.1.150). Catalysed by short-chain-enoyl-CoA hydratase: ATC04_00470, ATC04_05345.
- (S)-2-Methylbutanoyl-CoA <=> 2-Methylbut-2-enoyl-CoA. (S)-2-Methylbutanoyl-CoA + Acceptor <=> 2-Methylbut-2-enoyl-CoA + Reduced acceptor (R03172, EC 1.3.8.5). Catalysed by short-chain 2-methylacyl-CoA dehydrogenase: ATC04_13215.
- Links (S)-2-Methylbutanoyl-CoA and CoA. (S)-2-Methylbutanoyl-CoA + Enzyme N6-(dihydrolipoyl)lysine <=> CoA + [Dihydrolipoyllysine-residue (2-methylpropanoyl)transferase] S-(2-methylbutanoyl)dihydrolipoyllysine (R03174, EC 2.3.1.168). Catalysed by 2-oxoisovalerate dehydrogenase E2 component (dihydrolipoyl transacylase): ATC04_03255, ATC04_05490, ATC04_13270.
- 5-Phosphoribosylamine <=> 5'-Phosphoribosylglycinamide. ATP + 5-Phosphoribosylamine + Glycine <=> ADP + Orthophosphate + 5'-Phosphoribosylglycinamide (R04144, EC 6.3.4.13). Catalysed by phosphoribosylamine---glycine ligase: ATC04_05065.
- 5'-Phosphoribosylglycinamide <=> 5'-Phosphoribosyl-N-formylglycinamide. 10-Formyltetrahydrofolate + 5'-Phosphoribosylglycinamide <=> Tetrahydrofolate + 5'-Phosphoribosyl-N-formylglycinamide (R04325, EC 2.1.2.2). Catalysed by phosphoribosylglycinamide formyltransferase 1: ATC04_14965.
- 5'-Phosphoribosyl-N-formylglycinamide <=> 2-(Formamido)-N1-(5'-phosphoribosyl)acetamidine. ATP + 5'-Phosphoribosyl-N-formylglycinamide + L-Glutamine + H2O <=> ADP + Orthophosphate + 2-(Formamido)-N1-(5'-phosphoribosyl)acetamidine + L-Glutamate (R04463, EC 6.3.5.3). Catalysed by phosphoribosylformylglycinamidine synthase subunit PurS: ATC04_16525; phosphoribosylformylglycinamidine synthase subunit PurQ / glutaminase: ATC04_16530; phosphoribosylformylglycinamidine synthase subunit PurL: ATC04_16535.
- 2-(Formamido)-N1-(5'-phosphoribosyl)acetamidine <=> Aminoimidazole ribotide. ATP + 2-(Formamido)-N1-(5'-phosphoribosyl)acetamidine <=> ADP + Orthophosphate + Aminoimidazole ribotide (R04208, EC 6.3.3.1). Catalysed by phosphoribosylformylglycinamidine cyclo-ligase: ATC04_05040.
- Aminoimidazole ribotide <=> 5-Carboxyamino-1-(5-phospho-D-ribosyl)imidazole. ATP + Aminoimidazole ribotide + HCO3- <=> ADP + Orthophosphate + 5-Carboxyamino-1-(5-phospho-D-ribosyl)imidazole (R07404, EC 6.3.4.18). Catalysed by 5-(carboxyamino)imidazole ribonucleotide synthase: ATC04_14215.
- 5-Carboxyamino-1-(5-phospho-D-ribosyl)imidazole <=> 1-(5-Phospho-D-ribosyl)-5-amino-4-imidazolecarboxylate (R07405, EC 5.4.99.18). Catalysed by 5-(carboxyamino)imidazole ribonucleotide mutase: ATC04_14220.
- 1-(5-Phospho-D-ribosyl)-5-amino-4-imidazolecarboxylate <=> 1-(5'-Phosphoribosyl)-5-amino-4-(N-succinocarboxamide)-imidazole. ATP + 1-(5-Phospho-D-ribosyl)-5-amino-4-imidazolecarboxylate + L-Aspartate <=> ADP + Orthophosphate + 1-(5'-Phosphoribosyl)-5-amino-4-(N-succinocarboxamide)-imidazole (R04591, EC 6.3.2.6). Catalysed by phosphoribosylaminoimidazole-succinocarboxamide synthase: ATC04_05070.
- 1-(5'-Phosphoribosyl)-5-amino-4-(N-succinocarboxamide)-imidazole <=> 1-(5'-Phosphoribosyl)-5-amino-4-imidazolecarboxamide. 1-(5'-Phosphoribosyl)-5-amino-4-(N-succinocarboxamide)-imidazole <=> Fumarate + 1-(5'-Phosphoribosyl)-5-amino-4-imidazolecarboxamide (R04559, EC 4.3.2.2). Catalysed by adenylosuccinate lyase: ATC04_03215.
- 1-(5'-Phosphoribosyl)-5-amino-4-imidazolecarboxamide <=> 1-(5'-Phosphoribosyl)-5-formamido-4-imidazolecarboxamide. 10-Formyltetrahydrofolate + 1-(5'-Phosphoribosyl)-5-amino-4-imidazolecarboxamide <=> Tetrahydrofolate + 1-(5'-Phosphoribosyl)-5-formamido-4-imidazolecarboxamide (R04560, EC 2.1.2.3). Catalysed by phosphoribosylaminoimidazolecarboxamide formyltransferase / IMP cyclohydrolase: purH.
- 2-Octaprenyl-6-methoxy-1,4-benzoquinone <=> 2-Octaprenyl-3-methyl-6-methoxy-1,4-benzoquinone. 2-Octaprenyl-6-methoxy-1,4-benzoquinone + S-Adenosyl-L-methionine <=> 2-Octaprenyl-3-methyl-6-methoxy-1,4-benzoquinone + S-Adenosyl-L-homocysteine (R04990). Catalysed by demethylmenaquinone methyltransferase / 2-methoxy-6-polyprenyl-1,4-benzoquinol methylase: ATC04_17365.
- Very-long-chain acyl-CoA <=> Very-long-chain alpha-carboxyacyl-CoA. ATP + Very-long-chain acyl-CoA + HCO3- <=> ADP + Orthophosphate + Very-long-chain alpha-carboxyacyl-CoA (R13256, EC 6.4.1.-). Catalysed by acetyl-CoA/propionyl-CoA/long-chain acyl-CoA carboxylase, biotin carboxylase, biotin carboxyl carrier protein: ATC04_13930, ATC04_14890; propionyl-CoA/long-chain acyl-CoA carboxylase carboxyl transferase subunit: ATC04_13850.
- UDP-glucose <=> D-Glucose 1-phosphate. UTP + D-Glucose 1-phosphate <=> Diphosphate + UDP-glucose (R00289, EC 2.7.7.9). Catalysed by UTP--glucose-1-phosphate uridylyltransferase: ATC04_10615.
- D-Fructose <=> D-Fructose 6-phosphate. ATP + D-Fructose <=> ADP + D-Fructose 6-phosphate (R00760, EC 2.7.1.4). Catalysed by fructokinase: ATC04_00460, ATC04_03965.
- Sucrose <=> D-Fructose. Sucrose + H2O <=> D-Fructose + D-Glucose (R00801, EC 3.2.1.20). Catalysed by alpha-glucosidase: ATC04_01890, ATC04_11555.
- UDP-glucose <=> alpha,alpha'-Trehalose 6-phosphate. UDP-glucose + alpha-D-Glucose 6-phosphate <=> UDP + alpha,alpha'-Trehalose 6-phosphate (R02737, EC 2.4.1.15). Catalysed by trehalose 6-phosphate synthase: ATC04_15385.
- alpha,alpha'-Trehalose 6-phosphate <=> alpha,alpha-Trehalose. alpha,alpha'-Trehalose 6-phosphate + H2O <=> alpha,alpha-Trehalose + Orthophosphate (R02778, EC 3.1.3.12). Catalysed by trehalose 6-phosphate phosphatase: ATC04_15390.
- (S)-3-Methyl-2-oxopentanoic acid + Enzyme N6-(lipoyl)lysine <=> [Dihydrolipoyllysine-residue (2-methylpropanoyl)transferase] S-(2-methylbutanoyl)dihydrolipoyllysine + CO2 (R04225, EC 1.2.4.4). Catalysed by 2-oxoisovalerate dehydrogenase E1 component subunit alpha: ATC04_03245, ATC04_05480, ATC04_13280; 2-oxoisovalerate dehydrogenase E1 component subunit beta: ATC04_03250, ATC04_05485, ATC04_13275.
- Enzyme N6-(dihydrolipoyl)lysine + NAD+ <=> Enzyme N6-(lipoyl)lysine + NADH + H+ (R07618, EC 1.8.1.4). Catalysed by dihydrolipoyl dehydrogenase: ATC04_07490.

## Other genes on the map
- ATC04_02970: hydrolase [K12251; EC 3.5.1.53]

This pathway is Biosynthesis of secondary metabolites - Arthrobacter sp. YC-RL1.
KEGG pathway ary01110

## Modules complete in this genome
- Valine/isoleucine biosynthesis, pyruvate => valine / 2-oxobutanoate => isoleucine (M00019)
- Cysteine biosynthesis, serine => cysteine (M00021)
- Shikimate pathway, phosphoenolpyruvate + erythrose-4P => chorismate (M00022)
- C10-C20 isoprenoid biosynthesis, bacteria (M00364)
- C10-C20 isoprenoid biosynthesis, archaea (M00365)
- Histidine biosynthesis, PRPP => histidine (M00026)
- Threonine biosynthesis, aspartate => homoserine => threonine (M00018)
- C5 isoprenoid biosynthesis, non-mevalonate pathway (M00096)
- Leucine biosynthesis, 2-oxoisovalerate => 2-oxoisocaproate (M00432)
- dTDP-L-Rha biosynthesis, Glc-1P => dTDP-L-Rha (M00793)

## Related pathways
- Glycolysis / Gluconeogenesis; Citrate cycle (TCA cycle); Pentose phosphate pathway; Ascorbate and aldarate metabolism; Ubiquinone and other terpenoid-quinone biosynthesis; Arginine biosynthesis; Purine metabolism; Alanine, aspartate and glutamate metabolism; Glycine, serine and threonine metabolism; Monobactam biosynthesis; Cysteine and methionine metabolism; Valine, leucine and isoleucine degradation; Valine, leucine and isoleucine biosynthesis; Lysine biosynthesis; Carbapenem biosynthesis; Histidine metabolism; Tryptophan metabolism; Phenylalanine, tyrosine and tryptophan biosynthesis; Novobiocin biosynthesis; Cyanoamino acid metabolism; Starch and sucrose metabolism; Streptomycin biosynthesis; Polyketide sugar unit biosynthesis; Acarbose and validamycin biosynthesis; Glycerophospholipid metabolism; alpha-Linolenic acid metabolism; Glyoxylate and dicarboxylate metabolism; Butanoate metabolism; Riboflavin metabolism; Pantothenate and CoA biosynthesis; Porphyrin metabolism; Terpenoid backbone biosynthesis; Biosynthesis of various plant secondary metabolites
